One subsystem of filtered-Reactions.tbl (DriesClose/Validation-PaRMMoSaHN), a genome-scale metabolic model of an organism or community that the file does not name: 4 reactions and 3 genes.

- H2O + NAD + L-Glutamate ⇌ H+ + NH3 + NADH + 2-Oxoglutarate in the cytosol. L-Glutamate:NAD+ oxidoreductase (deaminating) (EC 1.4.1.2), encoded by OCPOBL_28520.
- 4-Hydroxybutyryl-CoA → H2O + 3-Butenoyl-CoA in the cytosol. 4-hydroxybutanoyl-CoA hydro-lyase (EC 4.2.1.120), encoded by OCPOBL_18990.
- 4-Hydroxybutyryl-CoA → H2O + Crotonyl-CoA in the cytosol. 4-hydroxybutanoyl-CoA dehydratase (EC 4.2.1.120), encoded by OCPOBL_18990.
- 2 NADH + Crotonyl-CoA + 2 Oxidizedferredoxin → 2 NAD + Butyryl-CoA + 2 Reducedferredoxin in the cytosol. Butyryl-CoA dehydrogenase (Etf complex) (EC 1.3.1.109), encoded by OCPOBL_18970.

Subsystem: 4-aminobutanoate degradation V